One subsystem of AGORA2 Salmonella enterica subsp enterica serovar Choleraesuis str, a genome-scale metabolic model of Salmonella enterica subsp enterica serovar Choleraesuis str, version 2.01: 23 reactions and 32 genes.

- 3,4-Dihydroxymandelaldehyde + H+ + NADH ⇌ 3,4-Dihydroxyphenylethyleneglycol + NAD+ in the cytosol. 3, 4-Dihydroxyphenylethyleneglycol:NAD+ Oxidoreductase (EC 1.1.1.1), encoded by SEEC0708_RS23695 or SEEC0708_RS11360 or SEEC0708_RS10430 or WP_000152563.1 or SEEC0708_RS20010 or WP_053253562.1. Rhea 31150; KEGG R04880; MetaNetX MNXR94833.
- 3-Hydroxyphenylacetate + H+ + NADH + O2 → (3,4-dihydroxyphenyl)acetate + H2O + NAD+ in the cytosol. 3-Hydroxyphenylacetate,NADH:oxygen oxidoreductase (3-hydroxylating) (EC 1.14.13.3), encoded by SEEC0708_RS13740. MetaNetX MNXR15304.
- (3,4-dihydroxyphenyl)acetate + O2 → 5-Carboxymethyl-2-hydroxymuconate semialdehyde + H+ in the cytosol. 3,4-dihydroxyphenylacetate 2,3-dioxygenase (EC 1.13.11.15), encoded by (SEEC0708_RS13720 or WP_000516978.1) or (SEEC0708_RS13720 or WP_000516978.1). MetaNetX MNXR56777.
- 5-Carboxymethyl-2-hydroxymuconate semialdehyde + H2O + NAD+ → 5-Carboxymethyl-2-hydroxymuconate + 2 H+ + NADH in the cytosol. 4 carboxy 2 hydroxymuconate 6 semialdehyde dehydrogenase (EC 1.1.1.312), encoded by SEEC0708_RS13725 or WP_000723529.1. MetaNetX MNXR56603.
- 5-Carboxymethyl-2-hydroxymuconate ⇌ 5-Carboxy-2-oxohept-3-enedioate in the cytosol. 5 carboxymethyl 2 hydroxymuconate delta isomerase (EC 5.3.3.10), encoded by SEEC0708_RS13715. MetaNetX MNXR81415.
- 5-Carboxy-2-oxohept-3-enedioate + H+ → 2-Hydroxyhepta-2-4-dienedioate + CO2 in the cytosol. 5 carboxy 2 oxohept 3 enedioate decarboxylation (EC 4.1.1.68), encoded by SEEC0708_RS13730. MetaNetX MNXR85217.
- 2-Hydroxyhepta-2-4-dienedioate ⇌ 2-Oxohept-3-ene-1,7-dioate in the cytosol. 2-hydroxyhepta-2,4-diene-1,7-dioate isomerase (EC 4.1.1.68), encoded by SEEC0708_RS13730 or WP_000679210.1. MetaNetX MNXR85184.
- 2-Oxohept-3-ene-1,7-dioate + H2O → 2,4-Dihydroxyhept-2-enedioate in the cytosol. 2-oxo-hept-3-ene-1,7-dioate hydratase (EC 4.2.1.-), encoded by SEEC0708_RS13710 or WP_000884795.1. MetaNetX MNXR83522.
- 2,4-Dihydroxyhept-2-enedioate → Pyruvate + Succinic semialdehyde in the cytosol. 2,4-dihydroxyhept-2-ene-1,7-dioic acid aldolase (EC 4.1.2.52), encoded by SEEC0708_RS13705 or WP_023237064.1. MetaNetX MNXR59271.
- Dopamine + H2O + O2 → 3,4-Dihydroxyphenylacetaldehyde + Hydrogen peroxide + Ammonium in the cytosol. 4- (2-Aminoethyl)-1, 2-Benzenediol:Oxygen Oxidoreductase (Deaminating) (Flavin-Containing) (EC 1.4.3.21, 1.4.3.4, 1.4.9.2, 1.4.99.4), encoded by WP_001094307.1. Rhea 27949; KEGG R04300; MetaNetX MNXR94989.
- 2,5-dihydroxybenzoate + O2 ⇌ H+ + Maleylpyruvate in the cytosol. Gentisate:oxygen 1,2-oxidoreductase (decyclizing), encoded by SEEC0708_RS08305 or WP_001289857.1.
- Maleylpyruvate ⇌ 3-Fumarylpyruvate in the cytosol. 3-Maleylpyruvate cis-trans-isomerase, encoded by WP_000861341.1 or WP_023237160.1.
- L-Arogenate + NAD+ ⇌ CO2 + NADH + L-tyrosine in the cytosol. Arogenate dehydrogenase (NAD+) (EC 1.3.1.43), encoded by 321314.9.3167_10_23.peg. MetaNetX MNXR7251.
- S-Adenosyl-L-methionine + NADPH + L-tyrosine ⇌ 5-Deoxyadenosine + H+ + Iminoglycine + L-methionine + NADP+ + p-Cresol in the cytosol. 2-iminoacetate synthase, encoded by 321314.9.4654.peg.
- 2-Oxoglutarate + L-tyrosine ⇌ 3-(4-hydroxyphenyl)pyruvate + L-glutamate in the cytosol. Tyrosine Transaminase (EC 2.6.1.1, 2.6.1.5, 2.6.1.57, 2.6.1.9), encoded by 321314.9.1297_16_21.peg or 321314.9.1297_16_21.peg or 321314.9.2524_20.peg or 321314.9.4749_16.peg. KEGG R00734; MetaNetX MNXR105000.
- 2 3-(4-hydroxyphenyl)pyruvate + O2 → 2 4-hydroxyphenylacetate + 2 CO2 in the cytosol. 4-Hydroxyphenylpyruvate:oxygen oxidoreductase (decarboxylating), encoded by WP_000815313.1.
- 4-hydroxyphenylacetate + H+ + NADH + O2 → (3,4-dihydroxyphenyl)acetate + H2O + NAD+ in the cytosol. 4-hydroxyphenylacetate,nadh[c]:oxygen oxidoreductase (3-hydroxylating) (EC 1.14.13.3), encoded by SEEC0708_RS13740. MetaNetX MNXR72011.
- H2O + methylammonium + O2 → formaldehyde + Hydrogen peroxide + Ammonium in the cytosol. Methylamine Oxidase (EC 1.4.3.6), encoded by WP_001094307.1. MetaNetX MNXR101406.
- NAD+ + Prephenate → 3-(4-hydroxyphenyl)pyruvate + CO2 + NADH in the cytosol. prephenate dehydrogenase (EC 1.3.1.12), encoded by 321314.9.3167_10_23.peg. MetaNetX MNXR4402.
- NADP+ + Prephenate → 3-(4-hydroxyphenyl)pyruvate + CO2 + NADPH in the cytosol. PrephenateNADP+ oxidoreductase(decarboxylating) (EC 1.3.1.13), encoded by SEEC0708_RS05855. MetaNetX MNXR4403.
- ATP + H+ + Protein tyrosine ⇌ Protein Tyrosine Phosphate + ADP in the cytosol. ATP:[protein]-L-tyrosine O-phosphotransferase (receptor-type), encoded by WP_053253392.1.
- S-Adenosyl-L-methionine + Tyramine → N-methyltyraminium + S-Adenosyl-L-homocysteine + H+ in the cytosol. Catechol O-Methyltransferase (EC 2.1.1.6), encoded by SEEC0708_RS08995. MetaNetX MNXR7608.
- H2O + O2 + Tyramine → (4-hydroxyphenyl)acetaldehyde + Hydrogen peroxide + Ammonium in the cytosol. Tyramine:Oxygen Oxidoreductase (Deaminating) (Flavin-Containing) (Cytosol) (EC 1.4.3.21, 1.4.3.4, 1.4.9.2, 1.4.99.4), encoded by WP_001094307.1. KEGG R02382; MetaNetX MNXR104996.

Genes: 321314.9.4654.peg, SEEC0708_RS23695, SEEC0708_RS11360, SEEC0708_RS10430, WP_000152563.1, SEEC0708_RS20010, WP_053253562.1, WP_000815313.1, SEEC0708_RS13740, WP_001094307.1, SEEC0708_RS13725, WP_000723529.1, SEEC0708_RS13730, SEEC0708_RS13715, SEEC0708_RS13705, WP_023237064.1, SEEC0708_RS13720, WP_000516978.1, SEEC0708_RS08305, WP_001289857.1, WP_000679210.1, 321314.9.3167_10_23.peg, WP_000861341.1, WP_023237160.1, SEEC0708_RS13710, WP_000884795.1, SEEC0708_RS05855, WP_053253392.1, SEEC0708_RS08995, 321314.9.1297_16_21.peg, 321314.9.2524_20.peg, 321314.9.4749_16.peg

Subsystem: Tyrosine metabolism